tarmodel3 (hongzhonglu/AlphaGEM): Transport [c, p]
Organism: an organism or community that the file does not name
45 reactions and 7 genes.

1. ADP/ATP transporter (r_1111)
   ADP [compartment p] + ATP [cytosol] + H+ [compartment p] -> ADP [cytosol] + ATP [compartment p] + H+ [cytosol]
   Genes: A0A1D8PED5 or Q5A7A9 or Q5ANI2 or Q5AAQ7
   MetaNetX MNXR96139

2. AMP/ATP transporter (r_1116)
   AMP [compartment p] + ATP [cytosol] + H+ [compartment p] -> AMP [cytosol] + ATP [compartment p] + H+ [cytosol]
   Genes: A0A1D8PED5 or Q5A7A9 or Q5ANI2 or Q5AAQ7
   MetaNetX MNXR96125

3. octadecanoate (n-C18:0) transport (r_1236)
   stearate [cytosol] <-> stearate [compartment p]
   Genes: A0A1D8PFB0 and A0A1D8PRN3
   Evidence: PMID 8993619
   MetaNetX MNXR99109

4. 4-hydroxy-2-oxoglutarate transport (r_1610)
   4-hydroxy-2-oxoglutarate [cytosol] <-> 4-hydroxy-2-oxoglutarate [compartment p]
   MetaNetX MNXR95001

5. acetylcarnitine transport (r_1638)
   O-acetylcarnitine [compartment p] -> O-acetylcarnitine [cytosol]
   MetaNetX MNXR95412

6. AKG transporter, peroxisome (r_1647)
   2-oxoglutarate [cytosol] <-> 2-oxoglutarate [compartment p]
   MetaNetX MNXR95663

7. aspartate-glutamate transporter (r_1659)
   L-aspartate [cytosol] + L-glutamate [compartment p] <-> L-aspartate [compartment p] + L-glutamate [cytosol]
   MetaNetX MNXR96083

8. carnitine transport (r_1673)
   (R)-carnitine [cytosol] -> (R)-carnitine [compartment p]
   MetaNetX MNXR96906

9. carnitine-acetylcarnitine carrier (r_1674)
   (R)-carnitine [cytosol] + O-acetylcarnitine [compartment p] -> (R)-carnitine [compartment p] + O-acetylcarnitine [cytosol]
   MetaNetX MNXR96898

10. CO2 transport (r_1695)
   CO2 [cytosol] <-> CO2 [compartment p]
   MetaNetX MNXR96810

11. coenzyme A transport (r_1700)
   CoA [compartment p] <-> CoA [cytosol]
   MetaNetX MNXR96815

12. diphosphate transport (r_1747)
   diphosphate [cytosol] <-> diphosphate [compartment p]
   MetaNetX MNXR103112

13. fatty acid transport (r_1770)
   decanoate [cytosol] <-> decanoate [compartment p]
   Genes: Q59NN4
   MetaNetX MNXR135772

14. fatty acid transport (r_1771)
   laurate [cytosol] <-> laurate [compartment p]
   Genes: A0A1D8PFB0 and A0A1D8PRN3
   MetaNetX MNXR135773

15. fatty acid transport (r_1772)
   myristate [cytosol] <-> myristate [compartment p]
   Genes: A0A1D8PFB0 and A0A1D8PRN3
   MetaNetX MNXR128297

16. fatty acid transport (r_1774)
   palmitate [cytosol] <-> palmitate [compartment p]
   Genes: A0A1D8PFB0 and A0A1D8PRN3
   MetaNetX MNXR99101

17. fatty acid transport (r_1775)
   palmitoleate [cytosol] <-> palmitoleate [compartment p]
   Genes: Q59NN4

18. fatty acid transport (r_1776)
   octanoate [cytosol] <-> octanoate [compartment p]
   MetaNetX MNXR99126

19. glyoxylate transport (r_1817)
   glyoxylate [cytosol] <-> glyoxylate [compartment p]
   MetaNetX MNXR100306

20. H+ diffusion (r_1830)
   H+ [cytosol] <-> H+ [compartment p]
   MetaNetX MNXR100765

21. L-erythro-4-hydroxyglutamate transport (r_1885)
   erythro-4-hydroxy-L-glutamic acid [cytosol] <-> erythro-4-hydroxy-L-glutamic acid [compartment p]
   MetaNetX MNXR97841

22. NMN transport (r_1971)
   NMN [cytosol] <-> NMN [compartment p]
   MetaNetX MNXR101972

23. O2 transport (r_1980)
   oxygen [cytosol] <-> oxygen [compartment p]
   MetaNetX MNXR102090

24. oxidized thioredoxin transport (r_1991)
   TRX1 disulphide [cytosol] <-> TRX1 disulphide [compartment p]
   MetaNetX MNXR104921

25. reduced thioredoxin transport (r_2037)
   TRX1 [cytosol] <-> TRX1 [compartment p]

26. tyrosine transport (r_2087)
   L-tyrosine [cytosol] <-> L-tyrosine [compartment p]
   MetaNetX MNXR105002

27. water diffusion (r_2098)
   H2O [cytosol] <-> H2O [compartment p]
   MetaNetX MNXR98641

28. fatty acyl-CoA transport via ABC system (C12:0) (r_2219)
   ATP [cytosol] + H2O [cytosol] + lauroyl-CoA [cytosol] -> ADP [cytosol] + H+ [cytosol] + lauroyl-CoA [compartment p] + phosphate [cytosol]
   Genes: A0A1D8PFB0 and A0A1D8PRN3
   Evidence: PMID 17010456

29. fatty acyl-CoA transport via ABC system (C14:0) (r_2220)
   ATP [cytosol] + H2O [cytosol] + myristoyl-CoA [cytosol] -> ADP [cytosol] + H+ [cytosol] + myristoyl-CoA [compartment p] + phosphate [cytosol]
   Genes: A0A1D8PFB0 and A0A1D8PRN3
   Evidence: PMID 17010456

30. fatty acyl-CoA transport via ABC system (C16:0) (r_2221)
   ATP [cytosol] + H2O [cytosol] + palmitoyl-CoA [cytosol] -> ADP [cytosol] + H+ [cytosol] + palmitoyl-CoA [compartment p] + phosphate [cytosol]
   Genes: A0A1D8PFB0 and A0A1D8PRN3
   Evidence: PMID 17010456
   MetaNetX MNXR99100

31. fatty acyl-CoA transport via ABC system (C16:1) (r_2222)
   ATP [cytosol] + H2O [cytosol] + palmitoleoyl-CoA(4-) [cytosol] -> ADP [cytosol] + H+ [cytosol] + phosphate [cytosol] + palmitoleoyl-CoA(4-) [compartment p]
   Genes: A0A1D8PFB0 and A0A1D8PRN3
   Evidence: PMID 17010456

32. fatty acyl-CoA transport via ABC system (C18:0) (r_2223)
   ATP [cytosol] + H2O [cytosol] + stearoyl-CoA [cytosol] -> ADP [cytosol] + H+ [cytosol] + phosphate [cytosol] + stearoyl-CoA [compartment p]
   Genes: A0A1D8PFB0 and A0A1D8PRN3
   Evidence: PMID 17010456
   MetaNetX MNXR104597

33. fatty acyl-CoA transport via ABC system (C18:1) (r_2224)
   ATP [cytosol] + H2O [cytosol] + oleoyl-CoA [cytosol] -> ADP [cytosol] + H+ [cytosol] + oleoyl-CoA [compartment p] + phosphate [cytosol]
   Genes: A0A1D8PFB0 and A0A1D8PRN3
   Evidence: PMID 17010456

34. fatty acyl-CoA transport via ABC system (C20:0) (r_2225)
   ATP [cytosol] + H2O [cytosol] + icosanoyl-CoA [cytosol] -> ADP [cytosol] + H+ [cytosol] + phosphate [cytosol] + icosanoyl-CoA [compartment p]
   Genes: A0A1D8PFB0 and A0A1D8PRN3
   Evidence: PMID 17010456

35. fatty acyl-CoA transport via ABC system (C22:0) (r_2226)
   ATP [cytosol] + H2O [cytosol] + docosanoyl-CoA [cytosol] -> ADP [cytosol] + H+ [cytosol] + phosphate [cytosol] + docosanoyl-CoA [compartment p]
   Genes: A0A1D8PFB0 and A0A1D8PRN3
   Evidence: PMID 17010456

36. fatty acyl-CoA transport via ABC system (C24:0) (r_2227)
   ATP [cytosol] + H2O [cytosol] + tetracosanoyl-CoA [cytosol] -> ADP [cytosol] + H+ [cytosol] + phosphate [cytosol] + tetracosanoyl-CoA [compartment p]
   Genes: A0A1D8PFB0 and A0A1D8PRN3
   Evidence: PMID 17010456

37. fatty acyl-CoA transport via ABC system (C26:0) (r_2228)
   ATP [cytosol] + H2O [cytosol] + hexacosanoyl-CoA [cytosol] -> ADP [cytosol] + H+ [cytosol] + hexacosanoyl-CoA [compartment p] + phosphate [cytosol]
   Genes: A0A1D8PFB0 and A0A1D8PRN3
   Evidence: PMID 17010456

38. butyrate (n-C4:0) transport, cytoplasm-peroxisome (r_2229)
   butyrate [cytosol] <-> butyrate [compartment p]

39. hexanoate (n-C6:0) transport, cytoplasm-peroxisome (r_2230)
   hexanoate [cytosol] <-> hexanoate [compartment p]
   MetaNetX MNXR100750

40. octadecenoate (n-C18:1) transport, cytoplasm-peroxisome (r_2231)
   oleate [cytosol] <-> oleate [compartment p]
   Genes: A0A1D8PFB0 and A0A1D8PRN3
   MetaNetX MNXR99110

41. 3-(4-hydroxyphenyl)pyruvate transport (r_4601)
   3-(4-hydroxyphenyl)pyruvate [cytosol] + H+ [cytosol] <-> 3-(4-hydroxyphenyl)pyruvate [compartment p] + H+ [compartment p]
   MetaNetX MNXR94845
   Note: added after Gapfilling (PR #185); seed:rxn09802; unknown transporter

42. propionate transport, cytosol (r_4686)
   propionate [compartment p] <-> propionate [cytosol]
   Note: added for FA ester pathways (PR #190)

43. citrate/isocitrate antiport (r_1688)
   citrate [cytosol] + isocitrate [compartment p] <-> citrate [compartment p] + isocitrate [cytosol]
   MetaNetX MNXR96755

44. citrate/malate antiport (r_1689)
   (S)-malate [cytosol] + citrate [compartment p] <-> (S)-malate [compartment p] + citrate [cytosol]
   MetaNetX MNXR96753

45. malate/oxaloacetate shuttle (r_1930)
   (S)-malate [compartment p] + oxaloacetate [cytosol] <-> (S)-malate [cytosol] + oxaloacetate [compartment p]
   MetaNetX MNXR101346